ECOR71_model (tsuruubi/ECORMA): Membrane Lipid Metabolism
Organism: an organism or community that the file does not name
54 reactions and 17 genes.
The model file names no subsystems; reactions are grouped by the subsystem or pathway that their identifiers have in BiGG, VMH, KEGG or MetaCyc, so a group may be only a fragment of its pathway.

reaction | equation | compartment | EC | gene rule | PMID
Acyl-CoA dehydrogenase (octadecanoyl-CoA) | Flavin adenine dinucleotide oxidized + Stearoyl-CoA (n-C18:0CoA) <-> Flavin adenine dinucleotide reduced + Trans-Octadec-2-enoyl-CoA | cytosol | - | ECOR71_cds_4067 | -
3-cis-2-trans-enoyl-CoA isomerase | Octadecenoyl-CoA (n-C18:1CoA) <-> Trans-Octadec-2-enoyl-CoA | cytosol | 5.3.3.8 | ECOR71_cds_4128 | -
3-hydroxyacyl-CoA dehydratase (3-hydroxyoctadecanoyl-CoA) | (S)-3-Hydroxyoctadecanoyl-CoA <-> H2O + Trans-Octadec-2-enoyl-CoA | cytosol | 4.2.1.134, 4.2.1.17 | ECOR71_cds_2134 or ECOR71_cds_4128 | -
3-cis-2-trans-enoyl-CoA isomerase | Tetradecenoyl-CoA (n-C14:1CoA) <-> Trans-Tetradec-2-enoyl-CoA | cytosol | 5.3.3.8 | ECOR71_cds_4128 | -
Acyl-CoA dehydrogenase (tetradecanoyl-CoA) | Flavin adenine dinucleotide oxidized + Tetradecanoyl-CoA (n-C14:0CoA) <-> Flavin adenine dinucleotide reduced + Trans-Tetradec-2-enoyl-CoA | cytosol | 1.3.3.6, 1.3.8.7, 1.3.8.8, 1.3.8.9, 1.3.99.-, 1.3.99.3 | ECOR71_cds_4067 | -
3-hydroxyacyl-CoA dehydratase (3-hydroxytetradecanoyl-CoA) | (S)-3-Hydroxytetradecanoyl-CoA <-> H2O + Trans-Tetradec-2-enoyl-CoA | cytosol | 4.2.1.17, 4.2.1.74 | ECOR71_cds_2134 or ECOR71_cds_4128 | -
3-cis-2-trans-enoyl-CoA isomerase | Hexadecenoyl-CoA (n-C16:1CoA) <-> Trans-Hexadec-2-enoyl-CoA | cytosol | 5.3.3.8 | ECOR71_cds_4128 | -
Acyl-CoA dehydrogenase (hexadecanoyl-CoA) | Flavin adenine dinucleotide oxidized + Palmitoyl-CoA (n-C16:0CoA) <-> Flavin adenine dinucleotide reduced + Trans-Hexadec-2-enoyl-CoA | cytosol | 1.3.3.6, 1.3.8.7, 1.3.8.8, 1.3.8.9, 1.3.99.-, 1.3.99.3 | ECOR71_cds_4067 | -
3-hydroxyacyl-CoA dehydratase (3-hydroxyhexadecanoyl-CoA) | (S)-3-Hydroxyhexadecanoyl-CoA <-> H2O + Trans-Hexadec-2-enoyl-CoA | cytosol | 4.2.1.17, 4.2.1.74 | ECOR71_cds_2134 or ECOR71_cds_4128 | -
3-ketoacyl-CoA thiolase | 3-Oxododecanoyl-CoA + Coenzyme A -> Acetyl-CoA + Decanoyl-CoA (n-C10:0CoA) | cytosol | - | ECOR71_cds_2135 or ECOR71_cds_4127 | -
Acetyl-CoA C-acetyltransferase | 2 Acetyl-CoA <-> Acetoacetyl-CoA + Coenzyme A | cytosol | 2.3.1.9 | ECOR71_cds_1621 or ECOR71_cds_2135 or ECOR71_cds_4127 | -
3-hydroxyacyl-CoA dehydrogenase (acetoacetyl-CoA) | Acetoacetyl-CoA + H+ + Nicotinamide adenine dinucleotide - reduced <-> (S)-3-Hydroxybutanoyl-CoA + Nicotinamide adenine dinucleotide | cytosol | 1.1.1.35 | ECOR71_cds_2134 or ECOR71_cds_4128 | -
3-hydroxyacyl-CoA dehydratase (3-hydroxybutanoyl-CoA) | (S)-3-Hydroxybutanoyl-CoA <-> Crotonoyl-CoA + H2O | cytosol | 4.2.1.150, 4.2.1.17, 4.2.1.55 | ECOR71_cds_2134 or ECOR71_cds_4128 | -
Acyl-CoA dehydrogenase (butanoyl-CoA) | Crotonoyl-CoA + Flavin adenine dinucleotide reduced -> Butanoyl-CoA + Flavin adenine dinucleotide oxidized | cytosol | - | ECOR71_cds_0689 or ECOR71_cds_0692 or ECOR71_cds_0693 | -
Acetyl-CoA C-acyltransferase (butanoyl-CoA) (r) | Acetyl-CoA + Butanoyl-CoA <-> 3-Oxohexanoyl-CoA + Coenzyme A | cytosol | 2.3.1.16, 2.3.1.9 | ECOR71_cds_2135 or ECOR71_cds_4127 | -
3-ketoacyl-CoA thiolase | 3-Oxohexanoyl-CoA + Coenzyme A -> Acetyl-CoA + Butanoyl-CoA | cytosol | - | ECOR71_cds_2135 or ECOR71_cds_4127 | -
Acetyl-CoA C-acyltransferase (hexanoyl-CoA) (r) | Acetyl-CoA + Hexanoyl-CoA (n-C6:0CoA) <-> 3-Oxooctanoyl-CoA + Coenzyme A | cytosol | 2.3.1.9 | ECOR71_cds_2135 or ECOR71_cds_4127 | -
3-ketoacyl-CoA thiolase | 3-Oxooctanoyl-CoA + Coenzyme A -> Acetyl-CoA + Hexanoyl-CoA (n-C6:0CoA) | cytosol | - | ECOR71_cds_2135 or ECOR71_cds_4127 | -
Acetyl-CoA C-acyltransferase (octanoyl-CoA) (r) | Acetyl-CoA + Octanoyl-CoA (n-C8:0CoA) <-> 3-Oxodecanoyl-CoA + Coenzyme A | cytosol | 2.3.1.16, 2.3.1.9 | ECOR71_cds_2135 or ECOR71_cds_4127 | -
3-ketoacyl-CoA thiolase | 3-Oxodecanoyl-CoA + Coenzyme A -> Acetyl-CoA + Octanoyl-CoA (n-C8:0CoA) | cytosol | - | ECOR71_cds_2135 or ECOR71_cds_4127 | -
Acetyl-CoA C-acyltransferase (decanoyl-CoA) (r) | Acetyl-CoA + Decanoyl-CoA (n-C10:0CoA) <-> 3-Oxododecanoyl-CoA + Coenzyme A | cytosol | 2.3.1.9 | ECOR71_cds_2135 or ECOR71_cds_4127 | -
3-hydroxyacyl-CoA dehydrogenase (3-oxododecanoyl-CoA) | 3-Oxododecanoyl-CoA + H+ + Nicotinamide adenine dinucleotide - reduced <-> (S)-3-Hydroxydodecanoyl-CoA + Nicotinamide adenine dinucleotide | cytosol | 1.1.1.211, 1.1.1.35 | ECOR71_cds_2134 or ECOR71_cds_4128 | -
3-hydroxyacyl-CoA dehydratase (3-hydroxydodecanoyl-CoA) | (S)-3-Hydroxydodecanoyl-CoA <-> Trans-Dodec-2-enoyl-CoA + H2O | cytosol | 4.2.1.17, 4.2.1.74 | ECOR71_cds_2134 or ECOR71_cds_4128 | -
Acyl-CoA dehydrogenase (dodecanoyl-CoA) | Dodecanoyl-CoA (n-C12:0CoA) + Flavin adenine dinucleotide oxidized <-> Trans-Dodec-2-enoyl-CoA + Flavin adenine dinucleotide reduced | cytosol | 1.3.3.6, 1.3.8.7, 1.3.8.8, 1.3.99.-, 1.3.99.3 | ECOR71_cds_4067 | -
3-hydroxyacyl-CoA dehydrogenase (3-oxododecanoyl-CoA) | (S)-3-Hydroxydodecanoyl-CoA + Nicotinamide adenine dinucleotide -> 3-Oxododecanoyl-CoA + H+ + Nicotinamide adenine dinucleotide - reduced | cytosol | 1.1.1.211, 1.1.1.35 | ECOR71_cds_2134 or ECOR71_cds_4128 | -
Acetyl-CoA C-acyltransferase (dodecanoyl-CoA) (r) | Acetyl-CoA + Dodecanoyl-CoA (n-C12:0CoA) <-> 3-Oxotetradecanoyl-CoA + Coenzyme A | cytosol | 2.3.1.16, 2.3.1.9 | ECOR71_cds_2135 or ECOR71_cds_4127 | -
3-ketoacyl-CoA thiolase | 3-Oxotetradecanoyl-CoA + Coenzyme A -> Acetyl-CoA + Dodecanoyl-CoA (n-C12:0CoA) | cytosol | - | ECOR71_cds_2135 or ECOR71_cds_4127 | -
Acetyl-CoA C-acyltransferase (tetradecanoyl-CoA) (r) | Acetyl-CoA + Tetradecanoyl-CoA (n-C14:0CoA) <-> 3-Oxohexadecanoyl-CoA + Coenzyme A | cytosol | 2.3.1.155, 2.3.1.16, 2.3.1.9 | ECOR71_cds_2135 or ECOR71_cds_4127 | -
3-ketoacyl-CoA thiolase | 3-Oxohexadecanoyl-CoA + Coenzyme A -> Acetyl-CoA + Tetradecanoyl-CoA (n-C14:0CoA) | cytosol | - | ECOR71_cds_2135 or ECOR71_cds_4127 | -
Acetyl-CoA acyltransferase (hexadecanoyl-CoA), (r) | 3-Oxooctadecanoyl-CoA + Coenzyme A <-> Acetyl-CoA + Palmitoyl-CoA (n-C16:0CoA) | cytosol | - | ECOR71_cds_2135 or ECOR71_cds_4127 | -
Acetyl-CoA carboxylase | Acetyl-CoA + ATP + Bicarbonate -> ADP + H+ + Malonyl CoA + Phosphate | cytosol | 6.4.1.2 | (ECOR71_cds_0372 and ECOR71_cds_2242) or (ECOR71_cds_0372 and ECOR71_cds_2109 and ECOR71_cds_2242) or (ECOR71_cds_0372 and ECOR71_cds_2109 and ECOR71_cds_2242 and ECOR71_cds_2243) | -
Malonyl-CoA-ACP transacylase | Acyl carrier protein + Malonyl CoA <-> Coenzyme A + Malonyl-[acyl-carrier protein] | cytosol | 2.3.1.-, 2.3.1.0, 2.3.1.39, 2.3.1.85, 2.3.1.86 | ECOR71_cds_0114 or (ECOR71_cds_2670 and ECOR71_cds_2672) | -
Acetyl-CoA:oxalate CoA-transferase | Acetyl-CoA + Oxalate <-> Acetate + Oxalyl-CoA | cytosol | - | ECOR71_cds_2152 | -
3-hydroxyacyl-CoA dehydrogenase (3-oxohexadecanoyl-CoA) | 3-Oxohexadecanoyl-CoA + H+ + Nicotinamide adenine dinucleotide - reduced <-> (S)-3-Hydroxyhexadecanoyl-CoA + Nicotinamide adenine dinucleotide | cytosol | 1.1.1.211, 1.1.1.35 | ECOR71_cds_2134 or ECOR71_cds_4128 | -
3-hydroxyacyl-CoA dehydrogenase (3-oxohexadecanoyl-CoA) | (S)-3-Hydroxyhexadecanoyl-CoA + Nicotinamide adenine dinucleotide -> 3-Oxohexadecanoyl-CoA + H+ + Nicotinamide adenine dinucleotide - reduced | cytosol | 1.1.1.211, 1.1.1.35 | ECOR71_cds_2134 or ECOR71_cds_4128 | -
3-hydroxyacyl-CoA dehydrogenase (3-oxotetradecanoyl-CoA) | 3-Oxotetradecanoyl-CoA + H+ + Nicotinamide adenine dinucleotide - reduced <-> (S)-3-Hydroxytetradecanoyl-CoA + Nicotinamide adenine dinucleotide | cytosol | 1.1.1.211, 1.1.1.35 | ECOR71_cds_2134 or ECOR71_cds_4128 | -
3-hydroxyacyl-CoA dehydrogenase (3-oxotetradecanoyl-CoA) | (S)-3-Hydroxytetradecanoyl-CoA + Nicotinamide adenine dinucleotide -> 3-Oxotetradecanoyl-CoA + H+ + Nicotinamide adenine dinucleotide - reduced | cytosol | 1.1.1.211, 1.1.1.35 | ECOR71_cds_2134 or ECOR71_cds_4128 | -
Acyl-CoA dehydrogenase (octanoyl-CoA) | Flavin adenine dinucleotide oxidized + Octanoyl-CoA (n-C8:0CoA) <-> Flavin adenine dinucleotide reduced + Trans-Oct-2-enoyl-CoA | cytosol | 1.3.3.6, 1.3.8.7, 1.3.8.8, 1.3.99.-, 1.3.99.3 | ECOR71_cds_4067 | -
3-hydroxyacyl-CoA dehydratase (3-hydroxyoctanoyl-CoA) | (S)-3-Hydroxyoctanoyl-CoA <-> H2O + Trans-Oct-2-enoyl-CoA | cytosol | 4.2.1.17, 4.2.1.74 | ECOR71_cds_2134 or ECOR71_cds_4128 | -
3-hydroxyacyl-CoA dehydrogenase (3-oxodecanoyl-CoA) | 3-Oxodecanoyl-CoA + H+ + Nicotinamide adenine dinucleotide - reduced <-> (S)-3-Hydroxydecanoyl-CoA + Nicotinamide adenine dinucleotide | cytosol | 1.1.1.211, 1.1.1.35 | ECOR71_cds_2134 or ECOR71_cds_4128 | -
3-hydroxyacyl-CoA dehydratase (3-hydroxydecanoyl-CoA) | (S)-3-Hydroxydecanoyl-CoA <-> Trans-Dec-2-enoyl-CoA + H2O | cytosol | 4.2.1.17, 4.2.1.74 | ECOR71_cds_2134 or ECOR71_cds_4128 | -
Acyl-CoA dehydrogenase (decanoyl-CoA) | Decanoyl-CoA (n-C10:0CoA) + Flavin adenine dinucleotide oxidized <-> Trans-Dec-2-enoyl-CoA + Flavin adenine dinucleotide reduced | cytosol | 1.3.99.3 | ECOR71_cds_4067 | -
3-hydroxyacyl-CoA dehydrogenase (3-oxodecanoyl-CoA) | (S)-3-Hydroxydecanoyl-CoA + Nicotinamide adenine dinucleotide -> 3-Oxodecanoyl-CoA + H+ + Nicotinamide adenine dinucleotide - reduced | cytosol | 1.1.1.211, 1.1.1.35 | ECOR71_cds_2134 or ECOR71_cds_4128 | -
Acyl-CoA dehydrogenase (hexanoyl-CoA) | Flavin adenine dinucleotide oxidized + Hexanoyl-CoA (n-C6:0CoA) <-> Flavin adenine dinucleotide reduced + Trans-Hex-2-enoyl-CoA | cytosol | 1.3.99.3 | ECOR71_cds_4067 | -
3-hydroxyacyl-CoA dehydratase (3-hydroxyhexanoyl-CoA) | (S)-3-Hydroxyhexanoyl-CoA <-> H2O + Trans-Hex-2-enoyl-CoA | cytosol | 4.2.1.17, 4.2.1.74 | ECOR71_cds_2134 or ECOR71_cds_4128 | -
3-hydroxyacyl-CoA dehydrogenase (3-oxooctanoyl-CoA) | 3-Oxooctanoyl-CoA + H+ + Nicotinamide adenine dinucleotide - reduced <-> (S)-3-Hydroxyoctanoyl-CoA + Nicotinamide adenine dinucleotide | cytosol | 1.1.1.211, 1.1.1.35 | ECOR71_cds_2134 or ECOR71_cds_4128 | -
3-hydroxyacyl-CoA dehydrogenase (3-oxooctanoyl-CoA) | (S)-3-Hydroxyoctanoyl-CoA + Nicotinamide adenine dinucleotide -> 3-Oxooctanoyl-CoA + H+ + Nicotinamide adenine dinucleotide - reduced | cytosol | 1.1.1.211, 1.1.1.35 | ECOR71_cds_2134 or ECOR71_cds_4128 | -
Acyl-CoA dehydrogenase (butanoyl-CoA) | Butanoyl-CoA + Flavin adenine dinucleotide oxidized -> Crotonoyl-CoA + Flavin adenine dinucleotide reduced | cytosol | 1.3.3.6, 1.3.8.1, 1.3.8.7, 1.3.99.-, 1.3.99.3 | ECOR71_cds_4067 | -
3-hydroxyacyl-CoA dehydrogenase (3-oxohexanoyl-CoA) | 3-Oxohexanoyl-CoA + H+ + Nicotinamide adenine dinucleotide - reduced <-> (S)-3-Hydroxyhexanoyl-CoA + Nicotinamide adenine dinucleotide | cytosol | 1.1.1.211, 1.1.1.35 | ECOR71_cds_2134 or ECOR71_cds_4128 | -
3-hydroxyacyl-CoA dehydrogenase (3-oxohexanoyl-CoA) | (S)-3-Hydroxyhexanoyl-CoA + Nicotinamide adenine dinucleotide -> 3-Oxohexanoyl-CoA + H+ + Nicotinamide adenine dinucleotide - reduced | cytosol | 1.1.1.211, 1.1.1.35 | ECOR71_cds_2134 or ECOR71_cds_4128 | -
3-hydroxyacyl-CoA dehydrogenase (acetoacetyl-CoA) | (S)-3-Hydroxybutanoyl-CoA + Nicotinamide adenine dinucleotide -> Acetoacetyl-CoA + H+ + Nicotinamide adenine dinucleotide - reduced | cytosol | 1.1.1.35 | ECOR71_cds_2134 or ECOR71_cds_4128 | -
3-ketoacyl-CoA thiolase | Acetoacetyl-CoA + Coenzyme A -> 2 Acetyl-CoA | cytosol | 2.3.1.9 | ECOR71_cds_2135 or ECOR71_cds_4127 | -
3-hydroxyacyl-CoA dehydrogenase (3-oxooctadecanoyl-CoA), peroxisomal | 3-Oxooctadecanoyl-CoA + H+ + Nicotinamide adenine dinucleotide - reduced <-> (S)-3-Hydroxyoctadecanoyl-CoA + Nicotinamide adenine dinucleotide | cytosol | 1.1.1.35 | ECOR71_cds_2134 or ECOR71_cds_4128 | -
3-hydroxyacyl-CoA dehydrogenase (3-oxooctadecanoyl-CoA) | (S)-3-Hydroxyoctadecanoyl-CoA + Nicotinamide adenine dinucleotide -> 3-Oxooctadecanoyl-CoA + H+ + Nicotinamide adenine dinucleotide - reduced | cytosol | 1.1.1.35 | ECOR71_cds_2134 or ECOR71_cds_4128 | -

Genes: ECOR71_cds_2135, ECOR71_cds_4127, ECOR71_cds_1621, ECOR71_cds_0372, ECOR71_cds_2242, ECOR71_cds_2109, ECOR71_cds_2243, ECOR71_cds_4067, ECOR71_cds_0689, ECOR71_cds_0692, ECOR71_cds_0693, ECOR71_cds_2152, ECOR71_cds_4128, ECOR71_cds_2134, ECOR71_cds_0114, ECOR71_cds_2670, ECOR71_cds_2672